One subsystem of AGORA2 Paraclostridium bifermentans ATCC 638, a genome-scale metabolic model of Paraclostridium bifermentans ATCC 638, version 2.01: 7 reactions and 12 genes.
Reactions are grouped by the subsystem they have in other AGORA2 strains.

- D-Glutamate <-> L-glutamate in the cytoplasm. glutamate racemase (EC 5.1.1.3), encoded by Paraclostridium_bifermentans_ATCC_638__.RAST.CDS.3162.
- ATP + L-glutamate + Ammonium -> ADP + L-glutamine + proton + hydrogenphosphate in the cytoplasm. Glutamine Synthetase (EC 6.3.1.2), encoded by Paraclostridium_bifermentans_ATCC_638__.RAST.CDS.2419.
- L-glutamine + Water -> L-glutamate + Ammonium in the cytoplasm. glutaminase (EC 1.4.1.13, 1.4.7.1, 3.5.1.2, 3.5.1.38, 4.3.3.6, 6.3.4.2, 6.3.5.2, 6.3.5.4, 6.3.5.5), encoded by Paraclostridium_bifermentans_ATCC_638__.RAST.CDS.1746 or Paraclostridium_bifermentans_ATCC_638__.RAST.CDS.284.
- L-glutamate + proton -> 4-Aminobutanoate + Carbon dioxide in the cytoplasm. Glutamate Decarboxylase (EC 4.1.1.15), encoded by Paraclostridium_bifermentans_ATCC_638__.RAST.CDS.2831 or Paraclostridium_bifermentans_ATCC_638__.RAST.CDS.2833 or Paraclostridium_bifermentans_ATCC_638__.RAST.CDS.2835.
- L-glutamate + Water + Nicotinamide adenine dinucleotide -> 2-Oxoglutarate + proton + Nicotinamide adenine dinucleotide - reduced + Ammonium in the cytoplasm. glutamate dehydrogenase (NAD) (EC 1.4.1.4), encoded by Paraclostridium_bifermentans_ATCC_638__.RAST.CDS.488 or Paraclostridium_bifermentans_ATCC_638__.RAST.CDS.152.
- 2 L-glutamate + Nicotinamide adenine dinucleotide phosphate <-> 2-Oxoglutarate + L-glutamine + proton + Nicotinamide adenine dinucleotide phosphate - reduced in the cytoplasm. L-Glutamate:NADP+ oxidoreductase (transaminating) (EC 1.4.1.13), encoded by Paraclostridium_bifermentans_ATCC_638__.RAST.CDS.2140 and (Paraclostridium_bifermentans_ATCC_638__.RAST.CDS.2431 or Paraclostridium_bifermentans_ATCC_638__.RAST.CDS.2910).
- 1-Pyrroline-5-carboxylate + 2 Water + Nicotinamide adenine dinucleotide -> L-glutamate + proton + Nicotinamide adenine dinucleotide - reduced in the cytoplasm. 1-pyrroline-5-carboxylate dehydrogenase (EC 1.5.1.12), no gene assigned.

Subsystem: Glutamate metabolism